# Phosphatidylcholine Biosynthesis PC(16:1(9Z)/22:5(7Z,10Z,13Z,16Z,19Z)) (SMP0080561, PW081577)

Organism: Bos taurus
Category: Metabolite Pathway / Metabolic
Propagated by homology from SMP0014357

## Summary
Phosphatidylcholines (PC) are a class of phospholipids that incorporate a phosphocholine headgroup into a diacylglycerol backbone. They are the most abundant phospholipid in eukaryotic cell membranes and has both structural and signalling roles. In eukaryotes, there exist two phosphatidylcholine biosynthesis pathways: the Kennedy pathway and the methylation pathway. The Kennedy pathway begins with the direct phosphorylation of free choline into phosphocholine followed by conversion into CDP-choline and subsequently phosphatidylcholine. It is the major synthesis route in animals. The methylation pathway involves the 3 successive methylations of phosphatidylethanolamine to form phosphatidylcholine. The first reaction of the Kennedy pathway involves the cytosol-localized enzyme choline/ethanolamine kinase catalyzing the conversion of choline into phosphocholine. Second, choline-phosphate cytidylyltransferase, localized to the endoplasmic reticulum membrane, catalyzes the conversion of phosphocholine to CDP-choline. Last, choline/ethanolaminephosphotransferase catalyzes phosphatidylcholine biosynthesis from CDP-choline. It requires either magnesium or manganese ions as cofactors. A parallel Kennedy pathway forms phosphatidylethanolamine from ethanolamine - the only difference being a different enzyme, ethanolamine-phosphate cytidylyltransferase, catalyzing the second step. Phosphatidylethanolamine is also synthesized from phosphatidylserine in the mitochondrial membrane by phosphatidylserine decarboxylase. Phosphatidylethanolamine funnels into the methylation pathway in which phosphatidylethanolamine N-methyltransferase (PEMT) then catalyzes three sequential N-methylation steps to convert phosphatidylethanolamine to phosphatidylcholine. PEMT uses S-adenosyl-L-methionine as a methyl donor.

## Reactions and transport
1. PS(16:1(9Z)/22:5(7Z,10Z,13Z,16Z,19Z)) => PE(16:1(9Z)/22:5(7Z,10Z,13Z,16Z,19Z)) + Carbon dioxide; catalysed by Phosphatidylserine decarboxylase proenzyme, mitochondrial (PISD)
2. Transport: PE(16:1(9Z)/22:5(7Z,10Z,13Z,16Z,19Z)) [Mitochondrial Inner Membrane] => PE(16:1(9Z)/22:5(7Z,10Z,13Z,16Z,19Z)) [Mitochondrial membrane]
3. Transport: PE(16:1(9Z)/22:5(7Z,10Z,13Z,16Z,19Z)) [Endoplasmic Reticulum Membrane] => PE(16:1(9Z)/22:5(7Z,10Z,13Z,16Z,19Z)) [Mitochondrial membrane]
4. PE(16:1(9Z)/22:5(7Z,10Z,13Z,16Z,19Z)) + S-Adenosylmethionine => S-Adenosylhomocysteine + PE-NMe(16:1(9Z)/22:5(7Z,10Z,13Z,16Z,19Z)); catalysed by Phosphatidylethanolamine N-methyltransferase (PEMT)
5. PE-NMe(16:1(9Z)/22:5(7Z,10Z,13Z,16Z,19Z)) + S-Adenosylmethionine => S-Adenosylhomocysteine + PE-NMe2(16:1(9Z)/22:5(7Z,10Z,13Z,16Z,19Z)); catalysed by Phosphatidylethanolamine N-methyltransferase (PEMT); EC 2.1.1.71
6. PE-NMe2(16:1(9Z)/22:5(7Z,10Z,13Z,16Z,19Z)) + S-Adenosylmethionine => S-Adenosylhomocysteine + PC(16:1(9Z)/22:5(7Z,10Z,13Z,16Z,19Z)); catalysed by Phosphatidylethanolamine N-methyltransferase (PEMT); EC 2.1.1.71
7. Transport: PC(16:1(9Z)/22:5(7Z,10Z,13Z,16Z,19Z)) [Endoplasmic Reticulum Membrane] => PC(16:1(9Z)/22:5(7Z,10Z,13Z,16Z,19Z)) [Mitochondrial membrane]
8. Ethanolamine + Adenosine triphosphate => Adenosine diphosphate + Hydrogen Ion + O-Phosphoethanolamine; catalysed by Choline kinase alpha (CHKA); EC 2.7.1.82
9. Cytidine triphosphate + O-Phosphoethanolamine => CDP-Ethanolamine + Pyrophosphate; catalysed by Ethanolamine-phosphate cytidylyltransferase (PCYT2); EC 2.7.7.14
10. DG(16:1(9Z)/22:5(7Z,10Z,13Z,16Z,19Z)/0:0) + CDP-Ethanolamine => Cytidine monophosphate + PE(16:1(9Z)/22:5(7Z,10Z,13Z,16Z,19Z)); catalysed by Ethanolaminephosphotransferase 1 (SELENOI)
11. Choline + Adenosine triphosphate => Adenosine diphosphate + Phosphorylcholine; catalysed by Choline kinase alpha (CHKA)
12. Cytidine triphosphate + Phosphorylcholine => CDP-Choline + Pyrophosphate; catalysed by Ethanolamine-phosphate cytidylyltransferase (PCYT2); EC 2.7.7.15
13. DG(16:1(9Z)/22:5(7Z,10Z,13Z,16Z,19Z)/0:0) + CDP-Choline => Cytidine monophosphate + Hydrogen Ion + PC(16:1(9Z)/22:5(7Z,10Z,13Z,16Z,19Z)); catalysed by Ethanolaminephosphotransferase 1 (SELENOI)

## Proteins
Phosphatidylethanolamine N-methyltransferase (PEMT, Q7YRH6); Phosphatidylserine decarboxylase proenzyme, mitochondrial (PISD, Q58DH2); Ethanolamine-phosphate cytidylyltransferase (PCYT2, Q5EA75); Choline kinase alpha (CHKA, F1MI39); Ethanolaminephosphotransferase 1 (SELENOI, Q17QM4)

## Metabolites
Adenosine diphosphate; Adenosine triphosphate; CDP-Choline; CDP-Ethanolamine; Carbon dioxide; Choline; Cytidine monophosphate; Cytidine triphosphate; DG(16:1(9Z)/22:5(7Z,10Z,13Z,16Z,19Z)/0:0); Ethanolamine; Hydrogen Ion; O-Phosphoethanolamine; PC(16:1(9Z)/22:5(7Z,10Z,13Z,16Z,19Z)); PE(16:1(9Z)/22:5(7Z,10Z,13Z,16Z,19Z)); PE-NMe(16:1(9Z)/22:5(7Z,10Z,13Z,16Z,19Z)); PE-NMe2(16:1(9Z)/22:5(7Z,10Z,13Z,16Z,19Z)); PS(16:1(9Z)/22:5(7Z,10Z,13Z,16Z,19Z)); Phosphorylcholine; Pyrophosphate; S-Adenosylhomocysteine; S-Adenosylmethionine

## References
PMID 16305752, PMID 19393038, PMID 6859873